# De Novo Triacylglycerol Biosynthesis TG(14:1(9Z)/14:1(9Z)/18:4(6Z,9Z,12Z,15Z)) (SMP0088360, PW089379)

Organism: Rattus norvegicus
Category: Metabolic

## Reactions
1. NADH + Dihydroxyacetone phosphate + Hydrogen Ion => NAD + Glycerol 3-phosphate; catalysed by Glycerol-3-phosphate dehydrogenase [NAD(+)], cytoplasmic (Gpd1l)
2. Myristoleoyl-CoA + Glycerol 3-phosphate => Coenzyme A + LPA(14:1(9Z)/0:0); catalysed by Glycerol-3-phosphate acyltransferase 2, mitochondrial (Gpat2)
3. Transport: LPA(14:1(9Z)/0:0) [Mitochondrial Outer Membrane] => LPA(14:1(9Z)/0:0) [Endoplasmic Reticulum Membrane]
4. Myristoleoyl-CoA + LPA(14:1(9Z)/0:0) => Coenzyme A + PA(14:1(9Z)/14:1(9Z)); catalysed by 1-acylglycerol-3-phosphate O-acyltransferase 1
5. Water + PA(14:1(9Z)/14:1(9Z)) => DG(14:1(9Z)/14:1(9Z)/0:0) + Phosphate; catalysed by Lipin 2
6. DG(14:1(9Z)/14:1(9Z)/0:0) + Stearidonoyl-CoA => Coenzyme A + TG(14:1(9Z)/14:1(9Z)/18:4(6Z,9Z,12Z,15Z)); catalysed by Diacylglycerol O-acyltransferase (Dgat1)

## Linked pathways
Glycolysis via Dihydroxyacetone phosphate

## Proteins
Glycerol-3-phosphate dehydrogenase [NAD(+)] (Gpd1l, D3ZAP9); Glycerol-3-phosphate acyltransferase 2, mitochondrial (Gpat2, D3ZI76); 1-acylglycerol-3-phosphate O-acyltransferase 1; Lipin 2; Diacylglycerol O-acyltransferase 1 (Dgat1, Q9ERM3)

## Metabolites
Coenzyme A; DG(14:1(9Z)/14:1(9Z)/0:0); Dihydroxyacetone phosphate; Glycerol 3-phosphate; Hydrogen Ion; LPA(14:1(9Z)/0:0); Myristoleoyl-CoA; NAD; NADH; PA(14:1(9Z)/14:1(9Z)); Phosphate; Stearidonoyl-CoA; TG(14:1(9Z)/14:1(9Z)/18:4(6Z,9Z,12Z,15Z)); Water

## Description
A triglyceride (TG, triacylglycerol, TAG, or triacylglyceride) is an ester derived from glycerol and three fatty acids. Triglycerides are the main constituents of body fat in humans and other animals, as well as vegetable fat. They are also present in the blood to enable the bidirectional transference of adipose fat and blood glucose from the liver, and are a major component of human skin oils (Wikipedia). De novo biosynthesis of triglycerides is also known as the phosphatidic acid pathway, and it is mainly associated with the liver and adipose tissue. All membrane-localized enzymes are coloured dark green in the image. First, dihydroxyacetone phosphate (or glycerone phosphate) from glycolysis is used by the cytosolic enzyme glycerol-3-phosphate dehydrogenase [NAD(+)] to synthesize sn-glycerol 3-phosphate. Second, the mitochondrial outer membrane enzyme glycerol-3-phosphate acyltransferase esterifies an acyl-group to the sn-1 position of sn-glycerol 3-phosphate to form 1-acyl-sn-glycerol 3-phosphate (lysophosphatidic acid or LPA). The next three steps are localized to the endoplasmic reticulum membrane. The enzyme 1-acyl-sn-glycerol-3-phosphate acyltransferase converts LPA into phosphatidic acid (1,2-diacyl-sn-glycerol 3-phosphate) by esterifying an acyl-group to the sn-2 position of the glycerol backbone. Next, magnesium-dependent phosphatidate phosphatase catalyzes the conversion of phosphatidic acid into diacylglycerol. Last, the enzyme diacylglycerol O-acyltransferase synthesizes triacylglycerol from diacylglycerol and a fatty acyl-CoA.